# Cardiolipin Biosynthesis CL(i-12:0/i-16:0/i-15:0/18:2(9Z,11Z)) (SMP0052516, PW053424)

Organism: Homo sapiens
Category: Metabolite Pathway / Disease

## Description
Cardiolipin (CL) is an important component of the inner mitochondrial membrane where it constitutes about 20% of the total lipid composition. It is essential for the optimal function of numerous enzymes that are involved in mitochondrial energy metabolism. (Wikipedia) Cardiolipin biosynthesis occurs mainly in the mitochondria, but there also exists an alternative synthesis route for CDP-diacylglycerol that takes place in the endoplasmic reticulum. This second route may supplement this pathway. All membrane-localized enzymes are coloured dark green in the image. First, dihydroxyacetone phosphate (or glycerone phosphate) from glycolysis is used by the cytosolic enzyme glycerol-3-phosphate dehydrogenase [NAD(+)] to synthesize sn-glycerol 3-phosphate. Second, the mitochondrial outer membrane enzyme glycerol-3-phosphate acyltransferase esterifies an acyl-group to the sn-1 position of sn-glycerol 3-phosphate to form 1-acyl-sn-glycerol 3-phosphate (lysophosphatidic acid or LPA). Third, the enzyme 1-acyl-sn-glycerol-3-phosphate acyltransferase converts LPA into phosphatidic acid (PA or 1,2-diacyl-sn-glycerol 3-phosphate) by esterifying an acyl-group to the sn-2 position of the glycerol backbone. PA is then transferred to the inner mitochondrial membrane to continue cardiolipin synthesis. Fourth, magnesium-dependent phosphatidate cytidylyltransferase catalyzes the conversion of PA into CDP-diacylglycerol. Fifth, CDP-diacylglycerol--glycerol-3-phosphate 3-phosphatidyltransferase synthesizes phosphatidylglycerophosphate (PGP). Sixth, phosphatidylglycerophosphatase and protein-tyrosine phosphatase dephosphorylates PGP to form phosphatidylglycerol (PG). Last, cardiolipin synthase catalyzes the synthesis of cardiolipin by transferring a phosphatidyl group from a second CDP-diacylglycerol to PG. It requires a divalent metal cation cofactor. Newly synthesized cardiolipins undergo remodeling, a process carried out by the enzyme tafazzin. A mutated tafazzin gene disrupts this post-synthetic remodeling and causes Barth syndrome (BTHS), an X-linked human disease (PMID: 16973164). BTHS patients seem to lack acyl specificity and consequently, many potential cardiolipin species can exist (PMID: 16226238).

## Reactions
1. NADH + Dihydroxyacetone phosphate + Hydrogen Ion => NAD + Glycerol 3-phosphate; catalyst: Glycerol-3-phosphate dehydrogenase [NAD(+)], cytoplasmic (GPD1)
2. Isododecanoyl-CoA + Glycerol 3-phosphate => Coenzyme A + LPA(i-12:0/0:0); catalyst: Glycerol-3-phosphate acyltransferase 1, mitochondrial (GPAM)
3. LPA(i-12:0/0:0) + Isohexadecanoyl-CoA => Coenzyme A + PA(i-12:0/i-16:0); catalyst: 1-acyl-sn-glycerol-3-phosphate acyltransferase epsilon (AGPAT5)
4. Cytidine triphosphate + PA(i-12:0/i-16:0) => CDP-DG(i-12:0/i-16:0) + Pyrophosphate; catalyst: Phosphatidate cytidylyltransferase 2 (CDS2); EC 2.7.7.41
5. CDP-DG(i-12:0/i-16:0) + Glycerol 3-phosphate => Cytidine monophosphate + PGP(i-12:0/i-16:0); catalyst: CDP-diacylglycerol--glycerol-3-phosphate 3-phosphatidyltransferase, mitochondrial (PGS1); EC 2.7.8.5
6. Water + PGP(i-12:0/i-16:0) => PG(i-12:0/i-16:0) + Phosphate; catalyst: Phosphatidylglycerophosphatase and protein-tyrosine phosphatase 1 (PTPMT1)
7. CDP-DG(i-15:0/18:2(9Z,11Z)) + PG(i-12:0/i-16:0) => Cytidine monophosphate + CL(i-12:0/i-16:0/i-15:0/18:2(9Z,11Z)); catalyst: Cardiolipin synthase (CRLS1)

## Linked pathways
Glycolysis via Dihydroxyacetone phosphate

## Proteins
Phosphatidate cytidylyltransferase 2 (CDS2, O95674); Cardiolipin synthase (CRLS1, Q9UJA2); CDP-diacylglycerol--glycerol-3-phosphate 3-phosphatidyltransferase, mitochondrial (PGS1, Q32NB8); Glycerol-3-phosphate acyltransferase 1, mitochondrial (GPAM, Q9HCL2); Glycerol-3-phosphate dehydrogenase [NAD(+)], cytoplasmic (GPD1, P21695); Phosphatidylglycerophosphatase and protein-tyrosine phosphatase 1 (PTPMT1, Q8WUK0); 1-acyl-sn-glycerol-3-phosphate acyltransferase epsilon (AGPAT5, Q9NUQ2)

## Metabolites
CDP-DG(i-12:0/i-16:0); CDP-DG(i-15:0/18:2(9Z,11Z)); CL(i-12:0/i-16:0/i-15:0/18:2(9Z,11Z)); Coenzyme A; Cytidine monophosphate; Cytidine triphosphate; Dihydroxyacetone phosphate; Glycerol 3-phosphate; Hydrogen Ion; Isododecanoyl-CoA; Isohexadecanoyl-CoA; LPA(i-12:0/0:0); NAD; NADH; PA(i-12:0/i-16:0); PG(i-12:0/i-16:0); PGP(i-12:0/i-16:0); Phosphate; Pyrophosphate; Water

## References
PMID 16678169, PMID 21173190, PMID 22409430, PMID 18238778, PMID 16460752, PMID 24549054, PMID 7772607, PMID 14702039, PMID 17974005